Cardiolipin Biosynthesis CL(i-14:0/i-12:0/i-22:0/i-20:0) (SMP0061947, PW062899)

Organism: Homo sapiens
Category: Metabolite Pathway / Disease

Summary:
Cardiolipin (CL) is an important component of the inner mitochondrial membrane where it constitutes about 20% of the total lipid composition. It is essential for the optimal function of numerous enzymes that are involved in mitochondrial energy metabolism. (Wikipedia) Cardiolipin biosynthesis occurs mainly in the mitochondria, but there also exists an alternative synthesis route for CDP-diacylglycerol that takes place in the endoplasmic reticulum. This second route may supplement this pathway. All membrane-localized enzymes are coloured dark green in the image. First, dihydroxyacetone phosphate (or glycerone phosphate) from glycolysis is used by the cytosolic enzyme glycerol-3-phosphate dehydrogenase [NAD(+)] to synthesize sn-glycerol 3-phosphate. Second, the mitochondrial outer membrane enzyme glycerol-3-phosphate acyltransferase esterifies an acyl-group to the sn-1 position of sn-glycerol 3-phosphate to form 1-acyl-sn-glycerol 3-phosphate (lysophosphatidic acid or LPA). Third, the enzyme 1-acyl-sn-glycerol-3-phosphate acyltransferase converts LPA into phosphatidic acid (PA or 1,2-diacyl-sn-glycerol 3-phosphate) by esterifying an acyl-group to the sn-2 position of the glycerol backbone. PA is then transferred to the inner mitochondrial membrane to continue cardiolipin synthesis. Fourth, magnesium-dependent phosphatidate cytidylyltransferase catalyzes the conversion of PA into CDP-diacylglycerol. Fifth, CDP-diacylglycerol--glycerol-3-phosphate 3-phosphatidyltransferase synthesizes phosphatidylglycerophosphate (PGP). Sixth, phosphatidylglycerophosphatase and protein-tyrosine phosphatase dephosphorylates PGP to form phosphatidylglycerol (PG). Last, cardiolipin synthase catalyzes the synthesis of cardiolipin by transferring a phosphatidyl group from a second CDP-diacylglycerol to PG. It requires a divalent metal cation cofactor. Newly synthesized cardiolipins undergo remodeling, a process carried out by the enzyme tafazzin. A mutated tafazzin gene disrupts this post-synthetic remodeling and causes Barth syndrome (BTHS), an X-linked human disease (PMID: 16973164). BTHS patients seem to lack acyl specificity and consequently, many potential cardiolipin species can exist (PMID: 16226238).

Reactions:
1. NADH + Dihydroxyacetone phosphate + Hydrogen Ion => NAD + Glycerol 3-phosphate; catalyst: Glycerol-3-phosphate dehydrogenase [NAD(+)], cytoplasmic (GPD1)
2. Isotetradecanoyl-CoA + Glycerol 3-phosphate => Coenzyme A + LPA(i-14:0/0:0); catalyst: Glycerol-3-phosphate acyltransferase 1, mitochondrial (GPAM)
3. LPA(i-14:0/0:0) + Isododecanoyl-CoA => Coenzyme A + PA(i-14:0/i-12:0); catalyst: 1-acyl-sn-glycerol-3-phosphate acyltransferase epsilon (AGPAT5)
4. PA(i-14:0/i-12:0) + Cytidine triphosphate => CDP-DG(i-14:0/i-12:0) + Pyrophosphate; catalyst: Phosphatidate cytidylyltransferase 2 (CDS2); EC 2.7.7.41
5. CDP-DG(i-14:0/i-12:0) + Glycerol 3-phosphate => Cytidine monophosphate + PGP(i-14:0/i-12:0); catalyst: CDP-diacylglycerol--glycerol-3-phosphate 3-phosphatidyltransferase, mitochondrial (PGS1); EC 2.7.8.5
6. Water + PGP(i-14:0/i-12:0) => PG(i-14:0/i-12:0) + Phosphate; catalyst: Phosphatidylglycerophosphatase and protein-tyrosine phosphatase 1 (PTPMT1)
7. PG(i-14:0/i-12:0) + CDP-DG(i-22:0/i-20:0) => Cytidine monophosphate + CL(i-14:0/i-12:0/i-22:0/i-20:0); catalyst: Cardiolipin synthase (CRLS1)

Linked pathways:
Glycolysis via Dihydroxyacetone phosphate

Proteins:
Phosphatidate cytidylyltransferase 2 (CDS2, O95674); Cardiolipin synthase (CRLS1, Q9UJA2); CDP-diacylglycerol--glycerol-3-phosphate 3-phosphatidyltransferase, mitochondrial (PGS1, Q32NB8); Glycerol-3-phosphate acyltransferase 1, mitochondrial (GPAM, Q9HCL2); Glycerol-3-phosphate dehydrogenase [NAD(+)], cytoplasmic (GPD1, P21695); Phosphatidylglycerophosphatase and protein-tyrosine phosphatase 1 (PTPMT1, Q8WUK0); 1-acyl-sn-glycerol-3-phosphate acyltransferase epsilon (AGPAT5, Q9NUQ2)

Metabolites:
CDP-DG(i-14:0/i-12:0); CDP-DG(i-22:0/i-20:0); CL(i-14:0/i-12:0/i-22:0/i-20:0); Coenzyme A; Cytidine monophosphate; Cytidine triphosphate; Dihydroxyacetone phosphate; Glycerol 3-phosphate; Hydrogen Ion; Isododecanoyl-CoA; Isotetradecanoyl-CoA; LPA(i-14:0/0:0); NAD; NADH; PA(i-14:0/i-12:0); PG(i-14:0/i-12:0); PGP(i-14:0/i-12:0); Phosphate; Pyrophosphate; Water

References:
PMID 16678169, PMID 21173190, PMID 22409430, PMID 18238778, PMID 16460752, PMID 24549054, PMID 7772607, PMID 14702039, PMID 17974005